KBase model GCF_000006685.1: genome-scale metabolic model of Chlamydia muridarum str. Nigg

The model has 742 reactions, 734 metabolites and 264 genes. Metabolites by compartment: cytosol 674, extracellular space 60.
The model file names no subsystems; reactions are grouped by the subsystem or pathway that their identifiers have in BiGG, VMH, KEGG or MetaCyc, so a group may be only a fragment of its pathway.

Subsystems (reactions, genes):
- Reactions with no subsystem: 181, 119
- Exchange and demand reactions: 62, 0
- Glycerophospholipid metabolism: 41, 8
- Transport: 38, 14
- Fatty acid biosynthesis: 30, 8
- Pyrimidine metabolism: 26, 17
- Purine metabolism: 23, 6
- Porphyrin and chlorophyll metabolism: 21, 9
- Lipopolysaccharide biosynthesis: 18, 8
- Phenylalanine, tyrosine and tryptophan biosynthesis: 15, 7
- Transport, Inner Membrane: 15, 4
- Glycolysis / Gluconeogenesis: 14, 12
- Terpenoid backbone biosynthesis: 12, 7
- Pantothenate and CoA biosynthesis: 12, 2
- Ubiquinone and other terpenoid-quinone biosynthesis: 11, 1
- Pentose phosphate pathway: 10, 7
- Lipopolysaccharide Biosynthesis / Recycling: 10, 0
- Folate biosynthesis: 9, 3
- Riboflavin metabolism: 9, 5
- Nicotinate and nicotinamide metabolism: 8, 0
- Lysine biosynthesis: 7, 3
- Valine, leucine and isoleucine degradation: 7, 1
- Glycine, serine and threonine metabolism: 6, 3
- Citrate cycle (TCA cycle): 6, 7
- One carbon pool by folate: 6, 3
- Peptidoglycan biosynthesis: 5, 2
- Arginine and proline metabolism: 5, 1
- Cofactor and Prosthetic Group Biosynthesis: 5, 2
- Alanine, aspartate and glutamate metabolism: 5, 2
- Amino sugar and nucleotide sugar metabolism: 5, 5
- Cysteine and methionine metabolism: 5, 0
- Nitrogen metabolism: 5, 0
- Starch and sucrose metabolism: 4, 2
- Valine, leucine and isoleucine biosynthesis: 4, 1
- Tryptophan metabolism: 4, 0
- Streptomycin biosynthesis: 4, 0
- Histidine metabolism: 4, 0
- Oxidative Phosphorylation: 3, 5
- Vitamin B6 metabolism: 3, 1
- Glyoxylate and dicarboxylate metabolism: 3, 1
- Thiamine metabolism: 3, 1
- Fatty Acid Degradation: 3, 0
- Lysine degradation: 2, 1
- Transport, Vacuolar: 2, 2
- Carbon fixation in photosynthetic organisms: 2, 2
- Inorganic Ion Transport and Metabolism: 2, 3
- Methane metabolism: 2, 1
- Citric Acid Cycle: 2, 3
- D-Glutamine and D-glutamate metabolism: 2, 2
- Glutathione metabolism: 2, 2
- long-chain fatty acid activation: 2, 1
- Sulfur metabolism: 2, 1
- Alternate Carbon Metabolism: 2, 1
- superpathway of chorismate metabolism: 2, 0
- Fatty Acid Metabolism: 2, 0
- Lipid A-core biosynthesis (E. coli K-12): 2, 0
- Valine, leucine, and isoleucine metabolism: 2, 0
- Caffeine metabolism: 2, 0
- beta-Alanine metabolism: 2, 0
- superpathway of (Kdo)2-lipid A biosynthesis: 1, 1
- (aminomethyl)phosphonate degradation: 1, 1
- superpathway of phospholipid biosynthesis I (bacteria): 1, 2
- Lipoic acid metabolism: 1, 1
- superoxide radicals degradation: 1, 1
- rubber biosynthesis: 1, 1
- heterolactic fermentation: 1, 1
- Butanoate metabolism: 1, 1
- aerobic respiration I (cytochrome c): 1, 3
- Carbon fixation pathways in prokaryotes: 1, 3
- superpathway of cytosolic glycolysis (plants), pyruvate dehydrogenase and TCA cycle: 1, 3
- Nucleotide Metabolism: 1, 1
- Biotin metabolism: 1, 1
- Fructose and mannose metabolism: 1, 1
- pentose phosphate pathway (oxidative branch) I: 1, 1
- Fatty acid activation: 1, 1
- L-lysine biosynthesis I: 1, 0
- Taurine and hypotaurine metabolism: 1, 0
- Synthesis and degradation of ketone bodies: 1, 0
- UTP and CTP dephosphorylation II: 1, 0
- Pyridoxine Metabolism: 1, 0
- Transport, Outer Membrane: 1, 0
- sedoheptulose bisphosphate bypass: 1, 0
- superpathway of branched chain amino acid biosynthesis: 1, 0
- D-Alanine metabolism: 1, 0
- Transport, extracellular: 1, 0
- Proline Metabolism: 1, 0
- L-proline biosynthesis II (from arginine): 1, 0
- Teichoic acid biosynthesis: 1, 0
- superpathway of purines degradation in plants: 1, 0
- Toluene degradation: 1, 0
- Pyruvate metabolism: 1, 0
- Threonine and Lysine Metabolism: 1, 0
- Alanine and Aspartate Metabolism: 1, 0
- C5-Branched dibasic acid metabolism: 1, 0
- L-glutamate degradation V (via hydroxyglutarate): 1, 0
- Fatty acid synthesis: 1, 0
- Nucleotides and nucleic acids: 1, 0
- Channel-type facilitator: 1, 0
- hydrogen oxidation II (aerobic, NAD): 1, 0
- Pentose and glucuronate interconversions: 1, 0

Biomass reaction GramNegativeBiomass auto biomass: 35.5403 H2O + 40.1102 ATP + 0.00309647 NAD + 0.00309647 NADP + 0.00309647 CoA + 0.00309647 FAD + 0.00309647 Pyridoxal phosphate + 0.00309647 S-Adenosyl-L-methionine + 0.219088 L-Glutamate + 0.00309647 Heme + 0.00309647 Mn2+ + 0.50987 Glycine + 0.00309647 Zn2+ + 0.427934 L-Alanine + 0.135407 GTP + 0.285438 L-Lysine + 0.200831 L-Aspartate + 0.00309647 GSH + 0.00309647 Sulfate + 0.246697 L-Arginine + 0.0841036 CTP + 0.219088 L-Glutamine + 0.179456 L-Serine + 0.00309647 TPP + 0.00309647 Cu2+ + 0.127801 L-Methionine + 0.0908319 UTP + 0.00309647 Ca2+ + 0.0472019 L-Tryptophan + 0.154519 L-Phenylalanine + 0.120677 L-Tyrosine + 0.0761465 L-Cysteine + 0.00309647 Tetrahydrofolate + 0.00309647 Cl- + 0.375389 L-Leucine + 0.0191306 dATP + 0.00309647 Putrescine + 0.0792636 L-Histidine + 0.184355 L-Proline + 0.200831 L-Asparagine + 0.00309647 Co2+ + 0.352233 L-Valine + 0.211073 L-Threonine + 0.00309647 Calomide + 0.00309647 10-Formyltetrahydrofolate + 0.00309647 K+ + 0.00309647 Riboflavin + 0.012914 dGTP + 0.00309647 Mg + 0.00309647 Spermidine + 0.241799 L-Isoleucine + 0.00309647 5-Methyltetrahydrofolate + 0.012914 dCTP + 0.0191306 TTP + 0.00309647 Siroheme + 0.0250106 Bactoprenyl diphosphate + 0.00309647 Fe2+ + 0.00309647 fe3 + 0.00309647 ACP + 0.00309647 2-Demethylmenaquinone 8 + 0.0250106 core oligosaccharide lipid A + 0.00309647 Menaquinone 8 + 0.010648 phosphatidylethanolamine dioctadecanoyl + 0.010648 Phosphatidylglycerol dioctadecanoyl + 0.00309647 Ubiquinone-8 + 0.0250106 Peptidoglycan polymer (n subunits) + 0.010648 Diisoheptadecanoylphosphatidylethanolamine + 0.010648 Dianteisoheptadecanoylphosphatidylethanolamine + 0.010648 Diisoheptadecanoylphosphatidylglycerol + 0.010648 Dianteisoheptadecanoylphosphatidylglycerol + 0.010648 Stearoylcardiolipin (B. subtilis) + 0.010648 Isoheptadecanoylcardiolipin (B. subtilis) + 0.010648 Anteisoheptadecanoylcardiolipin (B. subtilis) + Protein biosynthesis + DNA replication + RNA transcription => 40 ADP + 39.9969 Phosphate + 0.484607 PPi + 40 H+ + 0.00309647 Dimethylbenzimidazole + 0.00309647 Cobinamide + Biomass + 0.00309647 apo-ACP + 0.0250106 Peptidoglycan polymer (n-1 subunits)